Pyrimidine metabolism in Lactobacillus helveticus
Subsystem of Lactobacillus helveticus M3 (Tjmoutinho/Lactobacillus), a genome-scale metabolic model of Lactobacillus helveticus. It holds 37 reactions and 39 genes.
The model file names no subsystems; reactions are grouped by the subsystem or pathway that their identifiers have in BiGG, VMH, KEGG or MetaCyc, so a group may be only a fragment of its pathway.

1. ATP:CMP phosphotransferase, EC 2.7.4.14, 2.7.4.25
   ATP + CMP + H+ <-> ADP + CDP  (cytosol)
   Genes: 1587_._21_._peg_._988

2. 2'-Deoxycytidine diphosphate:oxidized-thioredoxin 2'-oxidoreductase, EC 1.17.4.1
   CDP + trdrd -> H2O + dCDP + trdox  (cytosol)
   Genes: (1587_._21_._peg_._1598 or 1587_._21_._peg_._1677) and (1587_._21_._peg_._1599 or 1587_._21_._peg_._1678) and 1587_._21_._peg_._1676

3. ATP:dCMP phosphotransferase, EC 2.7.4.14, 2.7.4.25
   ATP + H+ + dCMP <-> ADP + dCDP  (cytosol)
   Genes: 1587_._21_._peg_._988

4. NADPH:oxidized-thioredoxin oxidoreductase, EC 1.6.4.5, 1.8.1.9
   NADPH + H+ + trdox <-> NADP + trdrd  (cytosol)
   Genes: 1587_._21_._peg_._1514 or 1587_._21_._peg_._450

5. 2'-Deoxyuridine 5'-triphosphate:oxydized-thioredoxin 2'-oxidoreductase, EC 1.17.4.2
   CTP + trdrd -> H2O + dCTP + trdox  (cytosol)
   Genes: 1587_._21_._peg_._180

6. 2'-Deoxyuridine 5'-triphosphate:oxydized-thioredoxin 2'-oxidoreductase, EC 1.17.4.2
   UTP + trdrd -> H2O + dUTP + trdox  (cytosol)
   Genes: 1587_._21_._peg_._180

7. dUTP nucleotidohydrolase, EC 3.6.1.19, 3.6.1.23
   H2O + dUTP -> PPi + 2 H+ + dUMP  (cytosol)
   Genes: 1587_._21_._peg_._351

8. ATP:deoxyuridine 5'-phosphotransferase, EC 2.7.1.21
   ATP + Deoxyuridine <-> ADP + H+ + dUMP  (cytosol)
   Genes: 1587_._21_._peg_._752

9. ATP:dUMP phosphotransferase, EC 2.7.4.4, 2.7.4.9
   ATP + H+ + dUMP <-> ADP + dUDP  (cytosol)
   Genes: 1587_._21_._peg_._1274

10. 2'-Deoxyuridine 5'-monophosphate phosphohydrolase, EC 3.1.3.5
   H2O + dUMP -> Phosphate + Deoxyuridine  (cytosol)
   Genes: 1587_._21_._peg_._1061 or 1587_._21_._peg_._1341

11. deoxyuridine:orthophosphate 2-deoxy-D-ribosyltransferase, EC 2.4.2.1, 2.4.2.23, 2.4.2.3
   Phosphate + Deoxyuridine <-> Uracil + deoxyribose-1-phosphate  (cytosol)
   Genes: 1587_._21_._peg_._1717

12. uracil hydro-lyase (adding D-ribose 5-phosphate;pseudouridine-5'-phosphate-forming), EC 3.2.-.-, 4.2.1.70
   Uracil + ribose-5-phosphate -> H2O + Pseudouridine 5'-phosphate  (cytosol)
   Genes: 1587_._21_._peg_._1128 and 1587_._21_._peg_._779 and 1587_._21_._peg_._985

13. UMP:diphosphate phospho-alpha-D-ribosyltransferase, EC 2.4.2.9
   Uracil + PRPP -> PPi + H+ + UMP  (cytosol)
   Genes: (1587_._21_._peg_._1309 or 1587_._21_._peg_._548) and 1587_._21_._peg_._756

14. Uridine 5'-monophosphate phosphohydrolase, EC 3.1.3.5
   H2O + UMP -> Phosphate + Uridine  (cytosol)
   Genes: 1587_._21_._peg_._1061 or 1587_._21_._peg_._1341

15. Uridine:phosphate alpha-D-ribosyltransferase, EC 2.4.2.2, 2.4.2.3
   Phosphate + Uridine <-> Uracil + Ribose 1-phosphate  (cytosol)
   Genes: 1587_._21_._peg_._1717 or 1587_._21_._peg_._1018

16. Cytidine:orthophosphate alpha-D-ribosyltransferase, EC 2.4.2.2
   Phosphate + Cytidine <-> Cytosine + Ribose 1-phosphate  (cytosol)
   Genes: 1587_._21_._peg_._1717

17. ATP:UMP phosphotransferase, EC 2.7.4.14, 2.7.4.22, 2.7.4.4
   ATP + H+ + UMP <-> ADP + UDP  (cytosol)
   Genes: 1587_._21_._peg_._324 or 1587_._21_._peg_._1274

18. 5,10-Methylenetetrahydrofolate:dUMP C-methyltransferase, EC 2.1.1.45
   5-10-Methylenetetrahydrofolate + dUMP -> dTMP + Dihydrofolate  (cytosol)
   Genes: 1587_._21_._peg_._896

19. Thymidylate 5'-phosphohydrolase, EC 3.1.3.35, 3.1.3.5
   H2O + dTMP -> Phosphate + Thymidine  (cytosol)
   Genes: 1587_._21_._peg_._1061 or 1587_._21_._peg_._1341

20. ATP:thymidine 5'-phosphotransferase, EC 2.7.1.21
   ATP + Thymidine <-> ADP + H+ + dTMP  (cytosol)
   Genes: 1587_._21_._peg_._752

21. ATP:dTMP phosphotransferase, EC 2.7.4.12, 2.7.4.13, 2.7.4.9
   ATP + H+ + dTMP <-> ADP + dTDP  (cytosol)
   Genes: 1587_._21_._peg_._385

22. 2'-Deoxyuridine 5'-diphosphate:oxidized-thioredoxin 2'-oxidoreductase, EC 1.17.4.1
   UDP + trdrd -> H2O + dUDP + trdox  (cytosol)
   Genes: (1587_._21_._peg_._1598 or 1587_._21_._peg_._1677) and (1587_._21_._peg_._1599 or 1587_._21_._peg_._1678) and 1587_._21_._peg_._1676

23. 2'-Deoxycytidine 5'-monophosphate phosphohydrolase, EC 3.1.3.-, 3.1.3.5
   H2O + dCMP -> Phosphate + Deoxycytidine  (cytosol)
   Genes: 1587_._21_._peg_._1061 or 1587_._21_._peg_._1341

24. Deoxycytidine aminohydrolase, EC 3.5.4.14, 3.5.4.5
   H2O + H+ + Deoxycytidine -> NH3 + Deoxyuridine  (cytosol)
   Genes: 1587_._21_._peg_._1282

25. dCMP aminohydrolase, EC 3.5.4.12
   H2O + H+ + dCMP -> NH3 + dUMP  (cytosol)
   Genes: 1587_._21_._peg_._232

26. Orotidine-5'-phosphate:diphosphate phospho-alpha-D-ribosyl-transferase, EC 2.4.2.10
   PRPP + Orotate -> PPi + H+ + Orotidylic acid  (cytosol)
   Genes: 1587_._21_._peg_._1312 or 1587_._21_._peg_._1354

27. orotidine-5'-phosphate carboxy-lyase (UMP-forming), EC 4.1.1.23
   H+ + Orotidylic acid -> CO2 + UMP  (cytosol)
   Genes: 1587_._21_._peg_._1311

28. (S)-Dihydroorotate amidohydrolase, EC 3.5.2.3
   H2O + S-Dihydroorotate <-> H+ + N-Carbamoyl-L-aspartate  (cytosol)
   Genes: 1587_._21_._peg_._1307

29. 2',3'-Cyclic CMP 3'-nucleotidohydrolase, EC 3.1.4.16
   H2O + 2',3'-Cyclic CMP -> H+ + 3'-CMP  (cytosol)
   Genes: 1587_._21_._peg_._975

30. Cytidine-5'-monophosphate phosphohydrolase, EC 3.1.3.5, 3.1.3.91
   H2O + CMP -> Phosphate + Cytidine  (cytosol)
   Genes: 1587_._21_._peg_._1061 or 1587_._21_._peg_._1341

31. ITP:cytidine 5'-phosphotransferase, EC 2.7.1.48
   ITP + Cytidine <-> CMP + H+ + IDP  (cytosol)
   Genes: 1587_._21_._peg_._988

32. Cytidine aminohydrolase, EC 3.5.4.5
   H2O + H+ + Cytidine -> NH3 + Uridine  (cytosol)
   Genes: 1587_._21_._peg_._1282

33. 2',3'-Cyclic UMP 3'-nucleotidohydrolase, EC 3.1.4.16
   H2O + 2',3'-Cyclic UMP -> H+ + 3'-UMP  (cytosol)
   Genes: 1587_._21_._peg_._975

34. UTP:L-glutamine amido-ligase (ADP-forming), EC 6.3.4.2
   H2O + ATP + L-Glutamine + UTP -> ADP + Phosphate + L-Glutamate + CTP + 2 H+  (cytosol)
   Genes: 1587_._21_._peg_._256

35. UTP:ammonia ligase(ADP-forming), EC 6.3.4.2
   ATP + NH3 + UTP <-> ADP + Phosphate + CTP + 2 H+  (cytosol)
   Genes: 1587_._21_._peg_._256

36. hydrogen-carbonate:L-glutamine amido-ligase (ADP-forming, carbamate-phosphorylating), EC 6.3.5.5
   H2O + 2 ATP + L-Glutamine + H2CO3 -> 2 ADP + Phosphate + L-Glutamate + 2 H+ + Carbamoylphosphate  (cytosol)
   Genes: (1587_._21_._peg_._1126 or 1587_._21_._peg_._1304 or 1587_._21_._peg_._1305) and (1587_._21_._peg_._1127 or 1587_._21_._peg_._1306)

37. Carbamoyl-phosphate:L-aspartate carbamoyltransferase, EC 2.1.3.2
   L-Aspartate + Carbamoylphosphate -> Phosphate + H+ + N-Carbamoyl-L-aspartate  (cytosol)
   Genes: 1587_._21_._peg_._1308

Genes: 1587_._21_._peg_._988, 1587_._21_._peg_._1061, 1587_._21_._peg_._1341, 1587_._21_._peg_._180, 1587_._21_._peg_._1311, 1587_._21_._peg_._232, 1587_._21_._peg_._1312, 1587_._21_._peg_._1354, 1587_._21_._peg_._1307, 1587_._21_._peg_._975, 1587_._21_._peg_._752, 1587_._21_._peg_._1128, 1587_._21_._peg_._779, 1587_._21_._peg_._985, 1587_._21_._peg_._1309, 1587_._21_._peg_._548, 1587_._21_._peg_._756, 1587_._21_._peg_._256, 1587_._21_._peg_._1308, 1587_._21_._peg_._1126, 1587_._21_._peg_._1304, 1587_._21_._peg_._1305, 1587_._21_._peg_._1127, 1587_._21_._peg_._1306, 1587_._21_._peg_._1717, 1587_._21_._peg_._1018, 1587_._21_._peg_._1274, 1587_._21_._peg_._1282, 1587_._21_._peg_._1598, 1587_._21_._peg_._1677, 1587_._21_._peg_._1599, 1587_._21_._peg_._1678, 1587_._21_._peg_._1676, 1587_._21_._peg_._324, 1587_._21_._peg_._351, 1587_._21_._peg_._385, 1587_._21_._peg_._1514, 1587_._21_._peg_._450, 1587_._21_._peg_._896